Phenylalanine, tyrosine and tryptophan biosynthesis in Campylobacter iguaniorum
Subsystem of KBase model GCF_000736415.1, a genome-scale metabolic model of Campylobacter iguaniorum. It holds 19 reactions and 16 genes.
The model file names no subsystems; reactions are grouped by the subsystem or pathway that their identifiers have in BiGG, VMH, KEGG or MetaCyc, so a group may be only a fragment of its pathway.

- ATP + Shikimate <=> ADP + H+ + 3-phosphoshikimate in the cytosol. ATP:shikimate 3-phosphotransferase (EC 2.7.1.71), encoded by CIG1485E_RS06765. KEGG R02412.
- Phosphoenolpyruvate + 3-phosphoshikimate <=> Phosphate + 5-O--1-Carboxyvinyl-3-phosphoshikimate in the cytosol. Phosphoenolpyruvate:3-phosphoshikimate 5-O-(1-carboxyvinyl)-transferase (EC 2.5.1.19), encoded by CIG1485E_RS06395. KEGG R03460.
- 5-O--1-Carboxyvinyl-3-phosphoshikimate => Phosphate + Chorismate in the cytosol. 5-O-(1-Carboxyvinyl)-3-phosphoshikimate phosphate-lyase (chorismate-forming) (EC 4.2.3.5), encoded by CIG1485E_RS08125. KEGG R01714.
- L-Glutamine + Chorismate => Pyruvate + L-Glutamate + H+ + Anthranilate in the cytosol. Chorismate pyruvate-lyase (amino-accepting) (EC 4.1.3.27), encoded by CIG1485E_RS01825 and CIG1485E_RS01830. KEGG R00986.
- Anthranilate + PRPP => PPi + H+ + N-5-phosphoribosyl-anthranilate in the cytosol. N-(5-Phospho-D-ribosyl)anthranilate:pyrophosphate phosphoribosyl-transferase (EC 2.4.2.18), encoded by CIG1485E_RS01830. KEGG R01073.
- N-5-phosphoribosyl-anthranilate <=> 1-(2-carboxyphenylamino)-1-deoxyribulose 5-phosphate in the cytosol. N-(5-Phospho-beta-D-ribosyl)anthranilate ketol-isomerase (EC 5.3.1.24), encoded by CIG1485E_RS01835. KEGG R03509.
- H+ + 1-(2-carboxyphenylamino)-1-deoxyribulose 5-phosphate => H2O + CO2 + Indoleglycerol phosphate in the cytosol. 1-(2-Carboxyphenylamino)-1-deoxy-D-ribulose-5-phosphate carboxy-lyase(cyclizing) (EC 4.1.1.48), encoded by CIG1485E_RS04100. KEGG R03508.
- Indoleglycerol phosphate <=> Glyceraldehyde3-phosphate + indol in the cytosol. (1S,2R)-1-C-(indol-3-yl)glycerol 3-phosphate D-glyceraldehyde-3-phosphate-lyase (EC 4.1.2.8, 4.2.1.20), encoded by CIG1485E_RS01840 and CIG1485E_RS01845. KEGG R02340.
- L-Serine + indol => H2O + L-Tryptophan in the cytosol. L-serine hydro-lyase (adding indole; L-tryptophan-forming) (EC 4.2.1.122, 4.2.1.20), encoded by CIG1485E_RS01840 and CIG1485E_RS01845. KEGG R00674.
- NH3 + Chorismate => H2O + Pyruvate + H+ + Anthranilate in the cytosol. chorismate pyruvate-lyase (amino-accepting; anthranilate-forming) (EC 4.1.3.27), encoded by CIG1485E_RS01825 and CIG1485E_RS01830. KEGG R00985.
- Chorismate => Prephenate in the cytosol. Chorismate pyruvatemutase (EC 5.4.99.5), no gene assigned. KEGG R01715.
- NAD + Prephenate => NADH + CO2 + p-hydroxyphenylpyruvate in the cytosol. Prephenate:NAD+ oxidoreductase(decarboxylating) (EC 1.3.1.12), encoded by CIG1485E_RS01855. KEGG R01728.
- NADP + Prephenate => NADPH + CO2 + p-hydroxyphenylpyruvate in the cytosol. Prephenate:NADP+ oxidoreductase(decarboxylating) (EC 1.3.1.13), encoded by CIG1485E_RS01855. KEGG R01730.
- H+ + Prephenate => H2O + CO2 + Phenylpyruvate in the cytosol. prephenate hydro-lyase (decarboxylating; phenylpyruvate-forming) (EC 4.2.1.51, 4.2.1.91), encoded by CIG1485E_RS01415. KEGG R01373.
- Oxaloacetate + Pretyrosine <=> L-Aspartate + Prephenate in the cytosol. L-arogenate:2-oxoglutarate aminotransferase (EC 2.6.1.57, 2.6.1.78), encoded by CIG1485E_RS01410. KEGG R01731.
- NADP + Shikimate <=> NADPH + H+ + 3-Dehydroshikimate in the cytosol. Shikimate:NADP+ 3-oxidoreductase (EC 1.1.1.25, 1.1.1.282), encoded by CIG1485E_RS05925. KEGG R02413.
- H2O + Phosphoenolpyruvate + D-Erythrose4-phosphate => Phosphate + DAHP in the cytosol. Phosphoenolpyruvate:D-erythrose-4-phosphate C-(1-carboxyvinyl)transferase (phosphate hydrolysing, 2-carboxy-2-oxoethyl-forming) (EC 2.5.1.54, 4.1.2.15), encoded by CIG1485E_RS04045. KEGG R01826.
- DAHP => Phosphate + 5-Dehydroquinate in the cytosol. 2-Dehydro-3-deoxy-D-arabino-heptonate 7-phosphate phosphate-lyase (cyclyzing) (EC 4.2.3.4), encoded by CIG1485E_RS04200. KEGG R03083.
- 5-Dehydroquinate => H2O + 3-Dehydroshikimate in the cytosol. 3-Dehydroquinate hydro-lyase (EC 4.2.1.10), encoded by CIG1485E_RS07280. KEGG R03084.